AGORA2 Lachnospiraceae bacterium 1 1 57FAA: Aminosugar metabolism
Organism: Lachnospiraceae bacterium 1 1 57FAA
12 reactions and 14 genes.
Reactions are grouped by the subsystem they have in other AGORA2 strains.

1. N-Acetylglucosamine-6-Phosphate Deacetylase, EC 3.5.1.25
   N-acetyl-D-glucosamine 6-phosphate(2-) + H2O => Acetate + D-Glucosamine 6-phosphate  (cytoplasm)
   Genes: HMPREF0990_RS01210
   Rhea 22939; KEGG R02059; MetaNetX MNXR95528

2. Glucosamine-6-Phosphate Deaminase, EC 3.5.99.6
   D-Glucosamine 6-phosphate + H2O => D-Fructose 6-phosphate + Ammonium  (cytoplasm)
   Genes: HMPREF0990_RS07840
   Rhea 12175; KEGG R00765; MetaNetX MNXR99905

3. Glutamine-Fructose-6-Phosphate Transaminase, EC 2.6.1.16
   D-Fructose 6-phosphate + L-glutamine => D-Glucosamine 6-phosphate + L-glutamate  (cytoplasm)
   Genes: HMPREF0990_RS11685
   MetaNetX MNXR100107

4. Hexosaminidase, EC 3.2.1.52
   N,N-diacetylchitobiose + H2O <=> 2 N-acetyl-D-glucosamine  (cytoplasm)
   Genes: HMPREF0990_RS02180 or HMPREF0990_RS11765 or HMPREF0990_RS02225 or HMPREF0990_RS07280
   MetaNetX MNXR5635

5. N-Acetylglucosamine 2-Epimerase, EC 5.1.3.8
   N-acetyl-D-glucosamine <=> N-acetyl-D-mannosamine  (cytoplasm)
   Genes: HMPREF0990_RS11880
   KEGG R01207; MetaNetX MNXR95247

6. UDP-N-acetyl-D-glucosamine 2-epimerase (Hydrolysis), EC 3.2.1.183, 5.1.3.14, 5.1.3.7
   H2O + UDP-N-acetyl-alpha-D-glucosamine(2-) <=> N-acetyl-D-mannosamine + H+ + UDP  (cytoplasm)
   Genes: HMPREF0990_RS05640
   KEGG R00414; MetaNetX MNXR105025

7. UDP-N-Acetylglucosamine Diphosphorylase, EC 2.7.7.23
   N-Acetyl-D-glucosamine 1-phosphate + H+ + UTP => Diphosphate + UDP-N-acetyl-alpha-D-glucosamine(2-)  (cytoplasm)
   Genes: HMPREF0990_RS00955 and unknown gene
   MetaNetX MNXR105033

8. UDP-N-acetylglucosamine 2-epimerase, EC 5.1.3.14
   UDP-N-acetyl-alpha-D-glucosamine(2-) <=> UDP-N-acetyl-D-mannosamine  (cytoplasm)
   Genes: HMPREF0990_RS05640
   MetaNetX MNXR55976

9. beta-1,4-N-acetylmannosaminyltransferase, EC 2.4.1.187
   UDP-N-acetyl-D-mannosamine + Undecaprenyl diphospho N-acetyl-glucosamine <=> N-Acetyl-beta-D-mannosaminyl-1,4-N-acetyl-D- glucosaminyldiphosphoundecaprenol + H+ + UDP  (cytoplasm)
   Genes: HMPREF0990_RS05610
   MetaNetX MNXR71097

10. UDP-N-Acetylglucosamine 4-Epimerase, EC 5.1.3.7
   UDP-N-acetyl-alpha-D-glucosamine(2-) <=> UDP-N-acetyl-D-galactosamine(2-)  (cytoplasm)
   Genes: HMPREF0990_RS00835
   MetaNetX MNXR55978

11. UDP-N-acetylglucosamine 1-carboxyvinyltransferase (EC 2.5.1.7)
   Phosphoenolpyruvate + UDP-N-acetyl-alpha-D-glucosamine(2-) <=> phosphate + UDP-N-acetyl-3-O-(1-carboxyvinyl)-D-glucosamine  (cytoplasm)
   Genes: HMPREF0990_RS03030
   MetaNetX MNXR55980

12. UDPgalactopyranose mutase, EC 5.4.99.9
   UDP-D-galactose(2-) => UDP-D-galacto-1,4-furanose  (cytoplasm)
   Genes: HMPREF0990_RS07450
   MetaNetX MNXR55999

Genes: HMPREF0990_RS11880, HMPREF0990_RS01210, HMPREF0990_RS02180, HMPREF0990_RS11765, HMPREF0990_RS02225, HMPREF0990_RS07280, HMPREF0990_RS07840, HMPREF0990_RS11685, HMPREF0990_RS05610, HMPREF0990_RS05640, HMPREF0990_RS00835, HMPREF0990_RS03030, HMPREF0990_RS00955, HMPREF0990_RS07450